S36_minglc_871_04-11-2021 (andreas-wagner-uzh/community-assembly-2022): Fructose and mannose metabolism
Organism: an organism or community that the file does not name
4 reactions.
The model file names no subsystems; reactions are grouped by the subsystem or pathway that their identifiers have in BiGG, VMH, KEGG or MetaCyc, so a group may be only a fragment of its pathway.

1. 3.1.3.46-RXN
   H2O + D-Fructose 2,6-bisphosphate -> Phosphate + 6-O-phosphonato-beta-D-fructofuranose  (cytosol)

2. D-Mannitol:NAD+ 2-oxidoreductase
   N-Acetyl-D-glucosamine <-> acmana  (cytosol)

3. alpha-D-Glucose:NADP+ 1-oxidoreductase
   NADP + sbt-D <-> NADPH + H+ + ALPHA-D-GLUCOSE  (cytosol)

4. D-Mannitol-1-phosphate phosphohydrolase
   H2O + mnl1p <-> Phosphate + mnl  (cytosol)